Pathway: Metabolic pathways - Xanthomonas citri pv. citri NT17 (part 2 of 8)
KEGG pathway xcn01100
Organism: Xanthomonas citri pv. citri NT17 (Prokaryotes > Bacteria > other Gammaproteobacteria > Xanthomonas)
Projected from a reference pathway through KEGG orthologs, so not all of it need apply to this organism.

[Valine/isoleucine biosynthesis, pyruvate => valine / 2-oxobutanoate => isoleucine (module M00019, complete in this genome)]
* Alternative to steps 2-3: (S)-2-Acetolactate => (R)-2,3-Dihydroxy-3-methylbutanoate. (R)-2,3-Dihydroxy-3-methylbutanoate + NADP+ <=> (S)-2-Acetolactate + NADPH + H+ (R04439, EC 1.1.1.86). Catalysed by ketol-acid reductoisomerase: J169_03634.
4) (R)-2,3-Dihydroxy-3-methylbutanoate <=> 3-Methyl-2-oxobutanoic acid. (R)-2,3-Dihydroxy-3-methylbutanoate <=> 3-Methyl-2-oxobutanoic acid + H2O (R04441, EC 4.2.1.9). Catalysed by dihydroxy-acid dehydratase: J169_00462.
5) 3-Methyl-2-oxobutanoic acid <=> L-Valine. L-Valine + 2-Oxoglutarate <=> 3-Methyl-2-oxobutanoic acid + L-Glutamate (R01214, EC 2.6.1.42). Catalysed by branched-chain amino acid aminotransferase: J169_01049.
6) New starting compound: 2-Oxobutanoate <=> (S)-2-Aceto-2-hydroxybutanoate. Pyruvate + 2-Oxobutanoate <=> (S)-2-Aceto-2-hydroxybutanoate + CO2 (R08648, EC 2.2.1.6). Catalysed by acetolactate synthase I/II/III large subunit: J169_03635; acetolactate synthase II small subunit: J169_03636.
7) (S)-2-Aceto-2-hydroxybutanoate <=> (R)-3-Hydroxy-3-methyl-2-oxopentanoate (R05069, EC 1.1.1.86). Catalysed by ketol-acid reductoisomerase: J169_03634.
8) (R)-3-Hydroxy-3-methyl-2-oxopentanoate => (R)-2,3-Dihydroxy-3-methylpentanoate. (R)-2,3-Dihydroxy-3-methylpentanoate + NADP+ <=> (R)-3-Hydroxy-3-methyl-2-oxopentanoate + NADPH + H+ (R05068, EC 1.1.1.86). Catalysed by ketol-acid reductoisomerase: J169_03634.
9) (R)-2,3-Dihydroxy-3-methylpentanoate <=> (S)-3-Methyl-2-oxopentanoic acid. (R)-2,3-Dihydroxy-3-methylpentanoate <=> (S)-3-Methyl-2-oxopentanoic acid + H2O (R05070, EC 4.2.1.9). Catalysed by dihydroxy-acid dehydratase: J169_00462.
10) (S)-3-Methyl-2-oxopentanoic acid <=> L-Isoleucine. L-Isoleucine + 2-Oxoglutarate <=> (S)-3-Methyl-2-oxopentanoic acid + L-Glutamate (R02199, EC 2.6.1.42). Catalysed by branched-chain amino acid aminotransferase: J169_01049.

[Histidine biosynthesis, PRPP => histidine (module M00026, complete in this genome)]
1) 5-Phospho-alpha-D-ribose 1-diphosphate <=> 1-(5-Phospho-D-ribosyl)-ATP. 1-(5-Phospho-D-ribosyl)-ATP + Diphosphate <=> ATP + 5-Phospho-alpha-D-ribose 1-diphosphate (R01071, EC 2.4.2.17). Catalysed by ATP phosphoribosyltransferase: J169_01981.
2) 1-(5-Phospho-D-ribosyl)-ATP <=> Phosphoribosyl-AMP. 1-(5-Phospho-D-ribosyl)-ATP + H2O <=> Phosphoribosyl-AMP + Diphosphate (R04035, EC 3.6.1.31). Catalysed by phosphoribosyl-AMP cyclohydrolase / phosphoribosyl-ATP pyrophosphohydrolase: J169_01988.
3) Phosphoribosyl-AMP <=> 5-(5-Phospho-D-ribosylaminoformimino)-1-(5-phosphoribosyl)-imidazole-4-carboxamide. Phosphoribosyl-AMP + H2O <=> 5-(5-Phospho-D-ribosylaminoformimino)-1-(5-phosphoribosyl)-imidazole-4-carboxamide (R04037, EC 3.5.4.19). Catalysed by phosphoribosyl-AMP cyclohydrolase / phosphoribosyl-ATP pyrophosphohydrolase: J169_01988.
4) 5-(5-Phospho-D-ribosylaminoformimino)-1-(5-phosphoribosyl)-imidazole-4-carboxamide <=> N-(5'-Phospho-D-1'-ribulosylformimino)-5-amino-1-(5''-phospho-D-ribosyl)-4-imidazolecarboxamide (R04640, EC 5.3.1.16). Catalysed by phosphoribosylformimino-5-aminoimidazole carboxamide ribotide isomerase: J169_01986.
5) N-(5'-Phospho-D-1'-ribulosylformimino)-5-amino-1-(5''-phospho-D-ribosyl)-4-imidazolecarboxamide <=> D-erythro-1-(Imidazol-4-yl)glycerol 3-phosphate. N-(5'-Phospho-D-1'-ribulosylformimino)-5-amino-1-(5''-phospho-D-ribosyl)-4-imidazolecarboxamide + L-Glutamine <=> D-erythro-1-(Imidazol-4-yl)glycerol 3-phosphate + 1-(5'-Phosphoribosyl)-5-amino-4-imidazolecarboxamide + L-Glutamate (R04558, EC 4.3.2.10). Catalysed by imidazole glycerol-phosphate synthase subunit HisF: J169_01987; imidazole glycerol-phosphate synthase subunit HisH: J169_01985.
6) D-erythro-1-(Imidazol-4-yl)glycerol 3-phosphate <=> 3-(Imidazol-4-yl)-2-oxopropyl phosphate. D-erythro-1-(Imidazol-4-yl)glycerol 3-phosphate <=> 3-(Imidazol-4-yl)-2-oxopropyl phosphate + H2O (R03457, EC 4.2.1.19). Catalysed by imidazoleglycerol-phosphate dehydratase / histidinol-phosphatase: J169_01984.
7) 3-(Imidazol-4-yl)-2-oxopropyl phosphate <=> L-Histidinol phosphate. L-Histidinol phosphate + 2-Oxoglutarate <=> 3-(Imidazol-4-yl)-2-oxopropyl phosphate + L-Glutamate (R03243, EC 2.6.1.9). Catalysed by histidinol-phosphate aminotransferase: J169_01777, J169_01983, J169_03605.
8) L-Histidinol phosphate <=> L-Histidinol. L-Histidinol phosphate + H2O <=> L-Histidinol + Orthophosphate (R03013, EC 3.1.3.15). Catalysed by imidazoleglycerol-phosphate dehydratase / histidinol-phosphatase: J169_01984.
9) L-Histidinol <=> L-Histidinal. L-Histidinol + NAD+ <=> L-Histidinal + NADH + H+ (R03012, EC 1.1.1.23). Catalysed by histidinol dehydrogenase: J169_01982.
10) L-Histidinal <=> L-Histidine. L-Histidinal + H2O + NAD+ <=> L-Histidine + NADH + H+ (R01163, EC 1.1.1.23). Catalysed by histidinol dehydrogenase: J169_01982.

[Glycolysis (Embden-Meyerhof pathway), glucose => pyruvate (module M00001, complete in this genome)]
1) alpha-D-Glucose <=> alpha-D-Glucose 6-phosphate. ATP + alpha-D-Glucose <=> ADP + alpha-D-Glucose 6-phosphate (R01786, EC 2.7.1.2). Catalysed by glucokinase: J169_02226, J169_03254, J169_03300.
2) alpha-D-Glucose 6-phosphate <=> D-Fructose 6-phosphate. Reaction R13199 (J169_01942), as in step 9 of module M00004.
3) D-Fructose 6-phosphate <=> D-Fructose 1,6-bisphosphate. ATP + D-Fructose 6-phosphate <=> ADP + D-Fructose 1,6-bisphosphate (R00756, EC 2.7.1.11). Catalysed by ATP-dependent phosphofructokinase / diphosphate-dependent phosphofructokinase: J169_03620.
4) D-Fructose 1,6-bisphosphate <=> Glycerone phosphate + D-Glyceraldehyde 3-phosphate (R01068, EC 4.1.2.13). Catalysed by fructose-bisphosphate aldolase, class I: J169_03526.
5) Glycerone phosphate <=> D-Glyceraldehyde 3-phosphate. D-Glyceraldehyde 3-phosphate <=> Glycerone phosphate (R01015, EC 5.3.1.1). Catalysed by triosephosphate isomerase (TIM): J169_02885.
6) D-Glyceraldehyde 3-phosphate <=> 3-Phospho-D-glyceroyl phosphate. D-Glyceraldehyde 3-phosphate + Orthophosphate + NAD+ <=> 3-Phospho-D-glyceroyl phosphate + NADH + H+ (R01061, EC 1.2.1.12). Catalysed by glyceraldehyde 3-phosphate dehydrogenase (phosphorylating): J169_03534.
7) 3-Phospho-D-glyceroyl phosphate <=> 3-Phospho-D-glycerate. ATP + 3-Phospho-D-glycerate <=> ADP + 3-Phospho-D-glyceroyl phosphate (R01512, EC 2.7.2.3). Catalysed by phosphoglycerate kinase: J169_03529.
8) 3-Phospho-D-glycerate <=> 2-Phospho-D-glycerate. 2-Phospho-D-glycerate <=> 3-Phospho-D-glycerate (R01518, EC 5.4.2.11). Catalysed by 2,3-bisphosphoglycerate-dependent phosphoglycerate mutase: J169_03055.
9) 2-Phospho-D-glycerate <=> Phosphoenolpyruvate. 2-Phospho-D-glycerate <=> Phosphoenolpyruvate + H2O (R00658, EC 4.2.1.11). Catalysed by enolase 1/2/3: J169_01870.
10) Phosphoenolpyruvate <=> Pyruvate. ATP + Pyruvate <=> ADP + Phosphoenolpyruvate (R00200, EC 2.7.1.40). Catalysed by pyruvate kinase: J169_03527.

[Lysine biosynthesis, succinyl-DAP pathway, aspartate => lysine (module M00016, complete in this genome)]
1) L-Aspartate <=> 4-Phospho-L-aspartate. ATP + L-Aspartate <=> ADP + 4-Phospho-L-aspartate (R00480, EC 2.7.2.4). Catalysed by bifunctional aspartokinase / homoserine dehydrogenase 1: J169_01973; bifunctional diaminopimelate decarboxylase / aspartate kinase: J169_03094.
2) 4-Phospho-L-aspartate <=> L-Aspartate 4-semialdehyde. L-Aspartate 4-semialdehyde + Orthophosphate + NADP+ <=> 4-Phospho-L-aspartate + NADPH + H+ (R02291, EC 1.2.1.11). Catalysed by aspartate-semialdehyde dehydrogenase: J169_02903.
3) L-Aspartate 4-semialdehyde <=> (2S,4S)-4-Hydroxy-2,3,4,5-tetrahydrodipicolinate. L-Aspartate 4-semialdehyde + Pyruvate <=> (2S,4S)-4-Hydroxy-2,3,4,5-tetrahydrodipicolinate + H2O (R10147, EC 4.3.3.7). Catalysed by 4-hydroxy-tetrahydrodipicolinate synthase: J169_01911.
4) (2S,4S)-4-Hydroxy-2,3,4,5-tetrahydrodipicolinate <=> 2,3,4,5-Tetrahydrodipicolinate. 2,3,4,5-Tetrahydrodipicolinate + NAD+ + H2O <=> (2S,4S)-4-Hydroxy-2,3,4,5-tetrahydrodipicolinate + NADH + H+ (R04198, EC 1.17.1.8). Catalysed by 4-hydroxy-tetrahydrodipicolinate reductase: J169_02013. Alternatively: 2,3,4,5-Tetrahydrodipicolinate + NADP+ + H2O <=> (2S,4S)-4-Hydroxy-2,3,4,5-tetrahydrodipicolinate + NADPH + H+ (R04199, EC 1.17.1.8). Catalysed by 4-hydroxy-tetrahydrodipicolinate reductase: J169_02013.
5) 2,3,4,5-Tetrahydrodipicolinate <=> N-Succinyl-2-L-amino-6-oxoheptanedioate. Succinyl-CoA + 2,3,4,5-Tetrahydrodipicolinate + H2O <=> CoA + N-Succinyl-2-L-amino-6-oxoheptanedioate (R04365, EC 2.3.1.117). Catalysed by 2,3,4,5-tetrahydropyridine-2,6-dicarboxylate N-succinyltransferase: J169_01573.
6) N-Succinyl-2-L-amino-6-oxoheptanedioate <=> N-Succinyl-LL-2,6-diaminoheptanedioate. N-Succinyl-LL-2,6-diaminoheptanedioate + 2-Oxoglutarate <=> N-Succinyl-2-L-amino-6-oxoheptanedioate + L-Glutamate (R04475, EC 2.6.1.17). Catalysed by acetylornithine/N-succinyldiaminopimelate aminotransferase: J169_03611.
7) N-Succinyl-LL-2,6-diaminoheptanedioate <=> LL-2,6-Diaminoheptanedioate. N-Succinyl-LL-2,6-diaminoheptanedioate + H2O <=> Succinate + LL-2,6-Diaminoheptanedioate (R02734, EC 3.5.1.18). Catalysed by succinyl-diaminopimelate desuccinylase: J169_01575.
8) LL-2,6-Diaminoheptanedioate <=> meso-2,6-Diaminoheptanedioate (R02735, EC 5.1.1.7). Catalysed by diaminopimelate epimerase: J169_00751.
9) meso-2,6-Diaminoheptanedioate <=> L-Lysine. meso-2,6-Diaminoheptanedioate <=> L-Lysine + CO2 (R00451, EC 4.1.1.20). Catalysed by diaminopimelate decarboxylase: J169_03361; bifunctional diaminopimelate decarboxylase / aspartate kinase: J169_03094.

[Heme biosynthesis, plants and bacteria, glutamate => heme (module M00121, complete in this genome)]
1) L-Glutamate <=> L-Glutamyl-tRNA(Glu). tRNA(Glu) + L-Glutamate + ATP <=> L-Glutamyl-tRNA(Glu) + Diphosphate + AMP (R05578, EC 6.1.1.17). Catalysed by glutamyl-tRNA synthetase: J169_03028.
2) L-Glutamyl-tRNA(Glu) <=> (S)-4-Amino-5-oxopentanoate. L-Glutamyl-tRNA(Glu) + NADPH + H+ <=> (S)-4-Amino-5-oxopentanoate + tRNA(Glu) + NADP+ (R04109, EC 1.2.1.70). Catalysed by glutamyl-tRNA reductase: J169_01067.
3) (S)-4-Amino-5-oxopentanoate <=> 5-Aminolevulinate. 5-Aminolevulinate <=> (S)-4-Amino-5-oxopentanoate (R02272, EC 5.4.3.8). Catalysed by glutamate-1-semialdehyde 2,1-aminomutase: J169_03602, J169_04420.
4) 5-Aminolevulinate <=> Porphobilinogen. 2 5-Aminolevulinate <=> Porphobilinogen + 2 H2O (R00036, EC 4.2.1.24). Catalysed by porphobilinogen synthase: J169_04215.
5) Porphobilinogen <=> Hydroxymethylbilane. 4 Porphobilinogen + H2O <=> Hydroxymethylbilane + 4 Ammonia (R00084, EC 2.5.1.61). Catalysed by hydroxymethylbilane synthase: J169_00740.
6) Hydroxymethylbilane <=> Uroporphyrinogen III. Hydroxymethylbilane <=> Uroporphyrinogen III + H2O (R03165, EC 4.2.1.75). Catalysed by uroporphyrinogen-III synthase: J169_00329.
7) Uroporphyrinogen III <=> Coproporphyrinogen III. Uroporphyrinogen III <=> Coproporphyrinogen III + 4 CO2 (R03197, EC 4.1.1.37). Catalysed by uroporphyrinogen decarboxylase: J169_03197.
8) Coproporphyrinogen III <=> Protoporphyrinogen IX. Coproporphyrinogen III + Oxygen <=> Protoporphyrinogen IX + 2 CO2 + 2 H2O (R03220, EC 1.3.3.3). Catalysed by coproporphyrinogen III oxidase: J169_04285.
9) Protoporphyrinogen IX <=> Protoporphyrin. Protoporphyrinogen IX + 3 Acceptor <=> Protoporphyrin + 3 Reduced acceptor (R12605, EC 1.3.99.-). Catalysed by protoporphyrinogen IX oxidase: J169_01544.
10) Protoporphyrin <=> Heme. Protoporphyrin + Fe2+ <=> Heme + 2 H+ (R00310, EC 4.98.1.1). Catalysed by protoporphyrin/coproporphyrin ferrochelatase: J169_04400.

[Cobalamin biosynthesis, cobyrinate a,c-diamide => cobalamin (module M00122, complete in this genome)]
1) Cob(II)yrinate a,c diamide <=> Adenosyl cobyrinate a,c diamide. 2 ATP + 2 Cob(II)yrinate a,c diamide + [Reduced NADPH---hemoprotein reductase] <=> 2 Triphosphate + 2 Adenosyl cobyrinate a,c diamide + [Oxidized NADPH---hemoprotein reductase] (R12184, EC 2.5.1.17). Catalysed by cob(I)alamin adenosyltransferase: J169_00993; cob(I)alamin adenosyltransferase: J169_03372.
2) Adenosyl cobyrinate a,c diamide <=> Adenosyl cobyrinate hexaamide. Adenosyl cobyrinate a,c diamide + 4 L-Glutamine + 4 ATP + 4 H2O <=> Adenosyl cobyrinate hexaamide + 4 L-Glutamate + 4 Orthophosphate + 4 ADP (R05225, EC 6.3.5.10). Catalysed by adenosylcobyric acid synthase: J169_03368.
3) Adenosyl cobyrinate hexaamide <=> Adenosyl cobinamide. ATP + Adenosyl cobyrinate hexaamide + (R)-1-Aminopropan-2-ol <=> ADP + Orthophosphate + Adenosyl cobinamide (R07302, EC 6.3.1.10). Catalysed by cobalamin biosynthesis protein CobC: J169_03369; adenosylcobinamide-phosphate synthase: J169_03371.
4) Adenosyl cobinamide <=> Adenosyl cobinamide phosphate. Adenosyl cobinamide + ATP <=> Adenosyl cobinamide phosphate + ADP (R05221, EC 2.7.1.156). Catalysed by adenosylcobinamide kinase / adenosylcobinamide-phosphate guanylyltransferase: J169_03367. Alternatively: Adenosyl cobinamide + GTP <=> Adenosyl cobinamide phosphate + GDP (R06558, EC 2.7.1.156). Catalysed by adenosylcobinamide kinase / adenosylcobinamide-phosphate guanylyltransferase: J169_03367.
* Alternative to steps 3-4: Adenosyl cobyrinate hexaamide <=> Adenosyl cobinamide phosphate. Adenosyl cobyrinate hexaamide + D-1-Aminopropan-2-ol O-phosphate + ATP <=> Adenosyl cobinamide phosphate + ADP + Orthophosphate (R06529, EC 6.3.1.10). Catalysed by cobalamin biosynthesis protein CobC: J169_03369; adenosylcobinamide-phosphate synthase: J169_03371.
5) Adenosyl cobinamide phosphate <=> Adenosine-GDP-cobinamide. Adenosyl cobinamide phosphate + GTP <=> Adenosine-GDP-cobinamide + Diphosphate (R05222, EC 2.7.7.62). Catalysed by adenosylcobinamide kinase / adenosylcobinamide-phosphate guanylyltransferase: J169_03367.
6) New starting compound: Dimethylbenzimidazole <=> N1-(5-Phospho-alpha-D-ribosyl)-5,6-dimethylbenzimidazole. Nicotinate D-ribonucleotide + Dimethylbenzimidazole <=> Nicotinate + N1-(5-Phospho-alpha-D-ribosyl)-5,6-dimethylbenzimidazole + H+ (R04148, EC 2.4.2.21). Catalysed by nicotinate-nucleotide--dimethylbenzimidazole phosphoribosyltransferase: J169_03366.
7) N1-(5-Phospho-alpha-D-ribosyl)-5,6-dimethylbenzimidazole <=> alpha-Ribazole. N1-(5-Phospho-alpha-D-ribosyl)-5,6-dimethylbenzimidazole + H2O <=> alpha-Ribazole + Orthophosphate (R04594, EC 3.1.3.73). Catalysed by alpha-ribazole phosphatase: J169_03365.
8) Adenosine-GDP-cobinamide + alpha-Ribazole <=> Cobamide coenzyme. Cobamide coenzyme + GMP <=> Adenosine-GDP-cobinamide + alpha-Ribazole (R05223, EC 2.7.8.26). Catalysed by adenosylcobinamide-GDP ribazoletransferase: J169_03364.

[Riboflavin biosynthesis, plants and bacteria, GTP => riboflavin/FMN/FAD (module M00125, complete in this genome)]
1) GTP <=> 2,5-Diamino-6-(5-phospho-D-ribosylamino)pyrimidin-4(3H)-one. GTP + 4 H2O <=> Formate + 2,5-Diamino-6-(5-phospho-D-ribosylamino)pyrimidin-4(3H)-one + 2 Orthophosphate (R00425, EC 3.5.4.25). Catalysed by GTP cyclohydrolase II: J169_03967; 3,4-dihydroxy 2-butanone 4-phosphate synthase / GTP cyclohydrolase II: J169_00869.
2) 2,5-Diamino-6-(5-phospho-D-ribosylamino)pyrimidin-4(3H)-one <=> 5-Amino-6-(5'-phosphoribosylamino)uracil. 2,5-Diamino-6-(5-phospho-D-ribosylamino)pyrimidin-4(3H)-one + H2O <=> 5-Amino-6-(5'-phosphoribosylamino)uracil + Ammonia (R03459, EC 3.5.4.26). Catalysed by diaminohydroxyphosphoribosylaminopyrimidine deaminase / 5-amino-6-(5-phosphoribosylamino)uracil reductase: J169_00865.
3) 5-Amino-6-(5'-phosphoribosylamino)uracil <=> 5-Amino-6-(5'-phospho-D-ribitylamino)uracil. 5-Amino-6-(5'-phospho-D-ribitylamino)uracil + NADP+ <=> 5-Amino-6-(5'-phosphoribosylamino)uracil + NADPH + H+ (R03458, EC 1.1.1.193). Catalysed by diaminohydroxyphosphoribosylaminopyrimidine deaminase / 5-amino-6-(5-phosphoribosylamino)uracil reductase: J169_00865.
4) 5-Amino-6-(5'-phospho-D-ribitylamino)uracil <=> 5-Amino-6-(1-D-ribitylamino)uracil. 5-Amino-6-(5'-phospho-D-ribitylamino)uracil + H2O <=> 5-Amino-6-(1-D-ribitylamino)uracil + Orthophosphate (R07280, EC 3.1.3.104). Catalysed by FMN hydrolase / 5-amino-6-(5-phospho-D-ribitylamino)uracil phosphatase: J169_04161.
5) New starting compound: D-Ribulose 5-phosphate <=> L-3,4-Dihydroxybutan-2-one 4-phosphate. D-Ribulose 5-phosphate <=> L-3,4-Dihydroxybutan-2-one 4-phosphate + Formate (R07281, EC 4.1.99.12). Catalysed by 3,4-dihydroxy 2-butanone 4-phosphate synthase / GTP cyclohydrolase II: J169_00869.
6) 5-Amino-6-(1-D-ribitylamino)uracil + L-3,4-Dihydroxybutan-2-one 4-phosphate <=> 6,7-Dimethyl-8-(D-ribityl)lumazine. 5-Amino-6-(1-D-ribitylamino)uracil + L-3,4-Dihydroxybutan-2-one 4-phosphate <=> 6,7-Dimethyl-8-(D-ribityl)lumazine + 2 H2O + Orthophosphate (R04457, EC 2.5.1.78). Catalysed by 6,7-dimethyl-8-ribityllumazine synthase: J169_00870.
7) 6,7-Dimethyl-8-(D-ribityl)lumazine <=> Riboflavin. 2 6,7-Dimethyl-8-(D-ribityl)lumazine <=> Riboflavin + 5-Amino-6-(1-D-ribitylamino)uracil (R00066, EC 2.5.1.9). Catalysed by riboflavin synthase: J169_00868.
8) Riboflavin <=> FMN. ATP + Riboflavin <=> ADP + FMN (R00549, EC 2.7.1.26). Catalysed by riboflavin kinase / FMN adenylyltransferase: J169_01391.
9) FMN <=> FAD. ATP + FMN <=> Diphosphate + FAD (R00161, EC 2.7.7.2). Catalysed by riboflavin kinase / FMN adenylyltransferase: J169_01391.

[Methionine salvage pathway (module M00034, complete in this genome)]
1) L-Methionine <=> S-Adenosyl-L-methionine. Orthophosphate + Diphosphate + S-Adenosyl-L-methionine <=> ATP + L-Methionine + H2O (R00177, EC 2.5.1.6). Catalysed by S-adenosylmethionine synthetase: J169_00935.
2) S-Adenosyl-L-methionine <=> S-Adenosylmethioninamine. S-Adenosyl-L-methionine + H+ <=> S-Adenosylmethioninamine + CO2 (R00178, EC 4.1.1.50). Catalysed by S-adenosylmethionine decarboxylase: J169_00603.
3) S-Adenosylmethioninamine <=> 5'-Methylthioadenosine. S-Adenosylmethioninamine + Putrescine <=> 5'-Methylthioadenosine + Spermidine (R01920, EC 2.5.1.16). Catalysed by spermidine synthase: J169_04100.
4) 5'-Methylthioadenosine <=> 5-Methylthio-D-ribose. Reaction R01401. No gene is listed for this step.
5) 5-Methylthio-D-ribose <=> S-Methyl-5-thio-D-ribose 1-phosphate. Reaction R04143. No gene is listed for this step.
* Alternative to steps 4-5: 5'-Methylthioadenosine <=> S-Methyl-5-thio-D-ribose 1-phosphate. 5'-Methylthioadenosine + Orthophosphate <=> Adenine + S-Methyl-5-thio-D-ribose 1-phosphate (R01402, EC 2.4.2.28). Catalysed by purine-nucleoside/S-methyl-5'-thioadenosine phosphorylase / adenosine deaminase: J169_03399.
6) S-Methyl-5-thio-D-ribose 1-phosphate <=> S-Methyl-5-thio-D-ribulose 1-phosphate (R04420, EC 5.3.1.23). Catalysed by methylthioribose-1-phosphate isomerase: J169_01781.
7) S-Methyl-5-thio-D-ribulose 1-phosphate <=> 2,3-Diketo-5-methylthiopentyl-1-phosphate. S-Methyl-5-thio-D-ribulose 1-phosphate <=> 2,3-Diketo-5-methylthiopentyl-1-phosphate + H2O (R07392, EC 4.2.1.109). Catalysed by methylthioribulose-1-phosphate dehydratase: J169_01993.
8) 2,3-Diketo-5-methylthiopentyl-1-phosphate <=> 2-Hydroxy-3-keto-5-methylthiopentenyl-1-phosphate. Reaction R07393. No gene is listed for this step.
9) 2-Hydroxy-3-keto-5-methylthiopentenyl-1-phosphate <=> 1,2-Dihydroxy-5-(methylthio)pent-1-en-3-one. Reaction R07394. No gene is listed for this step.
* Alternative to steps 8-9: 2,3-Diketo-5-methylthiopentyl-1-phosphate <=> 1,2-Dihydroxy-5-(methylthio)pent-1-en-3-one. 2,3-Diketo-5-methylthiopentyl-1-phosphate + H2O <=> 1,2-Dihydroxy-5-(methylthio)pent-1-en-3-one + Orthophosphate (R07395, EC 3.1.3.77). Catalysed by enolase-phosphatase E1: J169_01991.
10) 1,2-Dihydroxy-5-(methylthio)pent-1-en-3-one <=> 4-Methylthio-2-oxobutanoic acid. 1,2-Dihydroxy-5-(methylthio)pent-1-en-3-one + Oxygen <=> 4-Methylthio-2-oxobutanoic acid + Formate (R07364, EC 1.13.11.54). Catalysed by 1,2-dihydroxy-3-keto-5-methylthiopentene dioxygenase: J169_01992.
11) 4-Methylthio-2-oxobutanoic acid <=> L-Methionine. 4-Methylthio-2-oxobutanoic acid + L-Glutamate <=> L-Methionine + 2-Oxoglutarate (R07396, EC 2.6.1.57). Catalysed by aromatic-amino-acid transaminase: J169_00235.

[Leucine degradation, leucine => acetoacetate + acetyl-CoA (module M00036, complete in this genome)]
1) L-Leucine <=> 4-Methyl-2-oxopentanoate. L-Leucine + 2-Oxoglutarate <=> 4-Methyl-2-oxopentanoate + L-Glutamate (R01090, EC 2.6.1.42). Catalysed by branched-chain amino acid aminotransferase: J169_01049.
2) 4-Methyl-2-oxopentanoate + Enzyme N6-(lipoyl)lysine => [Dihydrolipoyllysine-residue (2-methylpropanoyl)transferase] S-(3-methylbutanoyl)dihydrolipoyllysine. 4-Methyl-2-oxopentanoate + Thiamin diphosphate <=> 3-Methyl-1-hydroxybutyl-ThPP + CO2 (R07601, EC 1.2.4.4). Catalysed by 2-oxoisovalerate dehydrogenase E1 component subunit alpha: J169_00566; 2-oxoisovalerate dehydrogenase E1 component subunit beta: J169_00565. Then: 3-Methyl-1-hydroxybutyl-ThPP + Enzyme N6-(lipoyl)lysine <=> [Dihydrolipoyllysine-residue (2-methylpropanoyl)transferase] S-(3-methylbutanoyl)dihydrolipoyllysine + Thiamin diphosphate (R07602, EC 1.2.4.4). Catalysed by 2-oxoisovalerate dehydrogenase E1 component subunit alpha: J169_00566; 2-oxoisovalerate dehydrogenase E1 component subunit beta: J169_00565.
3) [Dihydrolipoyllysine-residue (2-methylpropanoyl)transferase] S-(3-methylbutanoyl)dihydrolipoyllysine <=> 3-Methylbutanoyl-CoA + Enzyme N6-(dihydrolipoyl)lysine. 3-Methylbutanoyl-CoA + Enzyme N6-(dihydrolipoyl)lysine <=> CoA + [Dihydrolipoyllysine-residue (2-methylpropanoyl)transferase] S-(3-methylbutanoyl)dihydrolipoyllysine (R04097, EC 2.3.1.168). Catalysed by 2-oxoisovalerate dehydrogenase E2 component (dihydrolipoyl transacylase): J169_00563.
4) Enzyme N6-(dihydrolipoyl)lysine <=> Enzyme N6-(lipoyl)lysine. Reaction R07618 (J169_01682, J169_03841), as in step 6 of module M00009.
5) From the product of step 3: 3-Methylbutanoyl-CoA <=> 3-Methylcrotonyl-CoA. 3-Methylbutanoyl-CoA + FAD <=> 3-Methylcrotonyl-CoA + FADH2 (R04095, EC 1.3.8.4). Catalysed by isovaleryl-CoA dehydrogenase: J169_00380.
6) 3-Methylcrotonyl-CoA <=> 3-Methylglutaconyl-CoA. ATP + 3-Methylcrotonyl-CoA + HCO3- <=> ADP + Orthophosphate + 3-Methylglutaconyl-CoA (R04138, EC 6.4.1.4). Catalysed by 3-methylcrotonyl-CoA carboxylase alpha subunit: J169_00378; 3-methylcrotonyl-CoA carboxylase beta subunit: J169_00379.
7) 3-Methylglutaconyl-CoA <=> (S)-3-Hydroxy-3-methylglutaryl-CoA. (S)-3-Hydroxy-3-methylglutaryl-CoA <=> 3-Methylglutaconyl-CoA + H2O (R02085, EC 4.2.1.18). Catalysed by methylglutaconyl-CoA hydratase: J169_02006.
8) (S)-3-Hydroxy-3-methylglutaryl-CoA <=> Acetoacetate. (S)-3-Hydroxy-3-methylglutaryl-CoA <=> Acetyl-CoA + Acetoacetate (R01360, EC 4.1.3.4). Catalysed by hydroxymethylglutaryl-CoA lyase: J169_02004.

[Deoxyribonucleotide biosynthesis, ADP/GDP/CDP/UDP => dATP/dGTP/dCTP/dUTP (module M00053, complete in this genome)]
1) ADP <=> dADP. dADP + Thioredoxin disulfide + H2O <=> Thioredoxin + ADP (R02017, EC 1.17.4.1). Catalysed by ribonucleoside-diphosphate reductase alpha chain: J169_04250; ribonucleoside-diphosphate reductase beta chain: J169_04249.
2) dADP <=> dATP. ATP + dADP <=> ADP + dATP (R01137, EC 2.7.4.6). Catalysed by nucleoside-diphosphate kinase: J169_02171.
3) New starting compound: GDP <=> dGDP. dGDP + Thioredoxin disulfide + H2O <=> GDP + Thioredoxin (R02019, EC 1.17.4.1). Catalysed by ribonucleoside-diphosphate reductase alpha chain: J169_04250; ribonucleoside-diphosphate reductase beta chain: J169_04249.
4) dGDP <=> dGTP. ATP + dGDP <=> ADP + dGTP (R01857, EC 2.7.4.6). Catalysed by nucleoside-diphosphate kinase: J169_02171.
5) New starting compound: CDP <=> dCDP. dCDP + Thioredoxin disulfide + H2O <=> Thioredoxin + CDP (R02024, EC 1.17.4.1). Catalysed by ribonucleoside-diphosphate reductase alpha chain: J169_04250; ribonucleoside-diphosphate reductase beta chain: J169_04249.
6) dCDP <=> dCTP. ATP + dCDP <=> ADP + dCTP (R02326, EC 2.7.4.6). Catalysed by nucleoside-diphosphate kinase: J169_02171.
7) New starting compound: UDP <=> dUDP. dUDP + Thioredoxin disulfide + H2O <=> Thioredoxin + UDP (R02018, EC 1.17.4.1). Catalysed by ribonucleoside-diphosphate reductase alpha chain: J169_04250; ribonucleoside-diphosphate reductase beta chain: J169_04249.
8) dUDP <=> dUTP. ATP + dUDP <=> ADP + dUTP (R02331, EC 2.7.4.6). Catalysed by nucleoside-diphosphate kinase: J169_02171.

[Siroheme biosynthesis, glutamyl-tRNA => siroheme (module M00846, complete in this genome)]
1) L-Glutamyl-tRNA(Glu) <=> (S)-4-Amino-5-oxopentanoate. Reaction R04109 (J169_01067), as in step 2 of module M00121.
2) (S)-4-Amino-5-oxopentanoate <=> 5-Aminolevulinate. Reaction R02272 (J169_03602, J169_04420), as in step 3 of module M00121.
3) 5-Aminolevulinate <=> Porphobilinogen. Reaction R00036 (J169_04215), as in step 4 of module M00121.
4) Porphobilinogen <=> Hydroxymethylbilane. Reaction R00084 (J169_00740), as in step 5 of module M00121.
5) Hydroxymethylbilane <=> Uroporphyrinogen III. Reaction R03165 (J169_00329), as in step 6 of module M00121.
6) Uroporphyrinogen III <=> Precorrin 2. 2 S-Adenosyl-L-methionine + Uroporphyrinogen III <=> 2 S-Adenosyl-L-homocysteine + Precorrin 2 (R03194, EC 2.1.1.107). Catalysed by uroporphyrin-III C-methyltransferase / precorrin-2 dehydrogenase / sirohydrochlorin ferrochelatase: J169_03522; uroporphyrin-III C-methyltransferase: J169_02313; uroporphyrin-III C-methyltransferase: J169_00328.
7) Precorrin 2 <=> Sirohydrochlorin. Precorrin 2 + NAD+ <=> Sirohydrochlorin + NADH + H+ (R03947, EC 1.3.1.76). Catalysed by uroporphyrin-III C-methyltransferase / precorrin-2 dehydrogenase / sirohydrochlorin ferrochelatase: J169_03522; precorrin-2 dehydrogenase: J169_02315.
8) Sirohydrochlorin <=> Siroheme. Siroheme + 2 H+ <=> Fe2+ + Sirohydrochlorin (R02864, EC 4.99.1.4). Catalysed by uroporphyrin-III C-methyltransferase / precorrin-2 dehydrogenase / sirohydrochlorin ferrochelatase: J169_03522.

[Arginine biosynthesis, glutamate => acetylcitrulline => arginine (module M00845, complete in this genome)]
1) L-Glutamate <=> N-Acetyl-L-glutamate. Acetyl-CoA + L-Glutamate <=> CoA + N-Acetyl-L-glutamate (R00259, EC 2.3.1.1). Catalysed by bifunctional N-acetylglutamate synthase/kinase: J169_02518.
2) N-Acetyl-L-glutamate <=> N-Acetyl-L-glutamate 5-phosphate. ATP + N-Acetyl-L-glutamate <=> ADP + N-Acetyl-L-glutamate 5-phosphate (R02649, EC 2.7.2.8). Catalysed by bifunctional N-acetylglutamate synthase/kinase: J169_02518.
3) N-Acetyl-L-glutamate 5-phosphate <=> N-Acetyl-L-glutamate 5-semialdehyde. N-Acetyl-L-glutamate 5-semialdehyde + Orthophosphate + NADP+ <=> N-Acetyl-L-glutamate 5-phosphate + NADPH + H+ (R03443, EC 1.2.1.38). Catalysed by N-acetyl-gamma-glutamyl-phosphate reductase: J169_02516.
4) N-Acetyl-L-glutamate 5-semialdehyde <=> N-Acetylornithine. N-Acetylornithine + 2-Oxoglutarate <=> N-Acetyl-L-glutamate 5-semialdehyde + L-Glutamate (R02283, EC 2.6.1.11). Catalysed by acetylornithine/N-succinyldiaminopimelate aminotransferase: J169_03611.
5) N-Acetylornithine + Carbamoyl phosphate <=> N-Acetyl-L-citrulline. Carbamoyl phosphate + N-Acetylornithine <=> Orthophosphate + N-Acetyl-L-citrulline (R07245, EC 2.1.3.9). Catalysed by N-acetylornithine carbamoyltransferase: J169_02522.
6) N-Acetyl-L-citrulline <=> L-Citrulline. N-Acetyl-L-citrulline + H2O <=> Acetate + L-Citrulline (R09107, EC 3.5.1.16). Catalysed by acetylornithine deacetylase: J169_02519.
7) L-Citrulline + L-Aspartate <=> N-(L-Arginino)succinate. ATP + L-Citrulline + L-Aspartate <=> AMP + Diphosphate + N-(L-Arginino)succinate (R01954, EC 6.3.4.5). Catalysed by argininosuccinate synthase: J169_02521.
8) N-(L-Arginino)succinate <=> L-Arginine + Fumarate. N-(L-Arginino)succinate <=> Fumarate + L-Arginine (R01086, EC 4.3.2.1). Catalysed by argininosuccinate lyase: J169_02515.

[PreQ1 biosynthesis, GTP => 7-Aminomethyl-7-deazaguanine (module M00988, complete in this genome)]
1) GTP <=> Formamidopyrimidine nucleoside triphosphate. Reaction R00428 (J169_04482, J169_01933), as in step 1 of module M00126.
2) Formamidopyrimidine nucleoside triphosphate <=> 2,5-Diaminopyrimidine nucleoside triphosphate. Reaction R05046 (J169_04482, J169_01933), as in step 2 of module M00126.
3) 2,5-Diaminopyrimidine nucleoside triphosphate <=> 2,5-Diamino-6-(5'-triphosphoryl-3',4'-trihydroxy-2'-oxopentyl)-amino-4-oxopyrimidine. Reaction R05048 (J169_04482, J169_01933), as in step 3 of module M00126.
4) 2,5-Diamino-6-(5'-triphosphoryl-3',4'-trihydroxy-2'-oxopentyl)-amino-4-oxopyrimidine <=> 7,8-Dihydroneopterin 3'-triphosphate. Reaction R04639 (J169_04482, J169_01933), as in step 4 of module M00126.
5) 7,8-Dihydroneopterin 3'-triphosphate <=> 6-Carboxy-5,6,7,8-tetrahydropterin. 7,8-Dihydroneopterin 3'-triphosphate + H2O <=> 6-Carboxy-5,6,7,8-tetrahydropterin + Acetaldehyde + Triphosphate (R09959, EC 4.1.2.50). Catalysed by 6-pyruvoyltetrahydropterin/6-carboxytetrahydropterin synthase: J169_03797.
6) 6-Carboxy-5,6,7,8-tetrahydropterin <=> 7-Carboxy-7-carbaguanine. 6-Carboxy-5,6,7,8-tetrahydropterin <=> 7-Carboxy-7-carbaguanine + Ammonia (R10002, EC 4.3.99.3). Catalysed by 7-carboxy-7-deazaguanine synthase: J169_03318.
7) 7-Carboxy-7-carbaguanine <=> 7-Cyano-7-carbaguanine. 2 ATP + Ammonia + 7-Carboxy-7-carbaguanine <=> 2 AMP + 2 Diphosphate + 7-Cyano-7-carbaguanine (R09978, EC 6.3.4.20). Catalysed by 7-cyano-7-deazaguanine synthase: J169_03316.
8) 7-Cyano-7-carbaguanine <=> 7-Aminomethyl-7-carbaguanine. 7-Aminomethyl-7-carbaguanine + 2 NADP+ <=> 7-Cyano-7-carbaguanine + 2 NADPH + 2 H+ (R07605, EC 1.7.1.13). Catalysed by 7-cyano-7-deazaguanine reductase: J169_04022.

[Methylcitrate cycle (module M00982, complete in this genome)]
1) Oxaloacetate + Propanoyl-CoA <=> 2-Methylcitrate. 2-Methylcitrate + CoA <=> Propanoyl-CoA + Oxaloacetate + H2O (R00931, EC 2.3.3.5). Catalysed by 2-methylcitrate synthase: J169_01268.
2) 2-Methylcitrate <=> 2-Methyl-trans-aconitate. 2-Methylcitrate <=> 2-Methyl-trans-aconitate + H2O (R11263, EC 4.2.1.117). Catalysed by 2-methylcitrate dehydratase (2-methyl-trans-aconitate forming): J169_01269.
3) 2-Methyl-trans-aconitate <=> (Z)-But-2-ene-1,2,3-tricarboxylate (R11264, EC 5.3.3.-). Catalysed by 2-methylaconitate isomerase: J169_01272.
4) (Z)-But-2-ene-1,2,3-tricarboxylate <=> (2S,3R)-3-Hydroxybutane-1,2,3-tricarboxylate. (2S,3R)-3-Hydroxybutane-1,2,3-tricarboxylate <=> (Z)-But-2-ene-1,2,3-tricarboxylate + H2O (R04425, EC 4.2.1.99). Catalysed by aconitate hydratase 2 / 2-methylisocitrate dehydratase: J169_02038; aconitate hydratase A / 2-methylisocitrate dehydratase: J169_02035.
5) (2S,3R)-3-Hydroxybutane-1,2,3-tricarboxylate <=> Succinate. (2S,3R)-3-Hydroxybutane-1,2,3-tricarboxylate <=> Pyruvate + Succinate (R00409, EC 4.1.3.30). Catalysed by isocitrate/methylisocitrate lyase: J169_00371; methylisocitrate lyase: J169_01267.
6) Succinate <=> Fumarate. Reaction R02164 (J169_02233, J169_02235, J169_02231, J169_02232), as in step 8 of module M00009.
